A KEGG organism pathway
Organism: Yersinia hibernica LC20 (Prokaryotes > Bacteria > Enterobacteria > Yersinia)
Projected from a reference pathway through KEGG orthologs, so not all of it need apply to this organism.
Only part of this genome's gene assignments is listed here.

## Genes
* LC20_04507: phospho-N-acetylmuramoyl-pentapeptide-transferase [K01000; EC 2.7.8.13]
* alr (LC20_00530): alanine racemase [K01775; EC 5.1.1.1]
* alr (LC20_02502): alanine racemase [K01775; EC 5.1.1.1]
* LC20_01291: D-alanine--D-alanine ligase [K01921; EC 6.3.2.4]
* ddl (LC20_04501): D-alanine--D-alanine ligase [K01921; EC 6.3.2.4]
* LC20_04508: UDP-N-acetylmuramoyl-tripeptide--D-alanyl-D-alanine ligase [K01929; EC 6.3.2.10]
* murG (LC20_04504): undecaprenyldiphospho-muramoylpentapeptide beta-N-acetylglucosaminyltransferase [K02563; EC 2.4.1.227]

The pathway described above: Vancomycin resistance - Yersinia hibernica LC20
KEGG pathway yel01502
Class: Human Diseases > Drug resistance: antimicrobial
